Streptomycin biosynthesis - Yersinia pestis D106004
KEGG pathway ypd00521
Organism: Yersinia pestis D106004 (Prokaryotes > Bacteria > Enterobacteria > Yersinia)
Genes are placed on KEGG's reference pathway by orthology. The organism may not use every step.
Class: Metabolism > Biosynthesis of other secondary metabolites

## dTDP-L-Rha biosynthesis, Glc-1P => dTDP-L-Rha (module M00793, partly present)
1) D-Glucose 1-phosphate => dTDP-glucose. dTTP + D-Glucose 1-phosphate <=> Diphosphate + dTDP-glucose (R02328, EC 2.7.7.24). Catalysed by glucose-1-phosphate thymidylyltransferase: rffH (YPD4_3407).
2) dTDP-glucose => dTDP-4-oxo-6-deoxy-D-glucose. dTDP-glucose <=> dTDP-4-oxo-6-deoxy-D-glucose + H2O (R06513, EC 4.2.1.46). Catalysed by dTDP-glucose 4,6-dehydratase: rffG (YPD4_3408).
3) dTDP-4-oxo-6-deoxy-D-glucose => dTDP-4-dehydro-beta-L-rhamnose. Reaction R06514. No gene is listed for this step.
4) dTDP-4-dehydro-beta-L-rhamnose => dTDP-L-rhamnose. Reaction R02777. No gene is listed for this step.

## Further reactions
D-Glucose 1-phosphate <=> D-Glucose 6-phosphate (R08639, EC 5.4.2.2). Catalysed by phosphoglucomutase: pgm (YPD4_2344).
1D-myo-Inositol 3-phosphate => myo-Inositol. 1D-myo-Inositol 3-phosphate + H2O <=> myo-Inositol + Orthophosphate (R01187, EC 3.1.3.25). Catalysed by myo-inositol-1(or 4)-monophosphatase: YPD4_2280.
myo-Inositol => 2,4,6/3,5-Pentahydroxycyclohexanone. myo-Inositol + NAD+ <=> 2,4,6/3,5-Pentahydroxycyclohexanone + NADH + H+ (R01183, EC 1.1.1.18). Catalysed by myo-inositol 2-dehydrogenase / D-chiro-inositol 1-dehydrogenase: YPD4_2437.
D-Glucose => D-Glucose 6-phosphate. ATP + D-Glucose <=> ADP + D-Glucose 6-phosphate (R00299, EC 2.7.1.2). Catalysed by glucokinase: glk (YPD4_2608).
